One subsystem of AGORA2 Enterococcus faecalis WH571, a genome-scale metabolic model of Enterococcus faecalis WH571, version 2.01: 11 reactions and 11 genes.

1. acyl-carrier protein synthase, EC 2.7.8.7
   apoprotein + CoA => acyl carrier protein + H+ + adenosine 3,5-bismonophosphate(4-)  (cytosol)
   Genes: UE1_RS10325

2. 3-methyl-2-oxobutanoate hydroxymethyltransferase, EC 2.1.2.11
   3-methyl-2-oxobutanoate + H2O + 5,10-Methylenetetrahydrofolate => 2-Dehydropantoate + 5,6,7,8-Tetrahydrofolate  (cytosol)
   Genes: 1158631.3.1789.peg

3. 2-dehydropantoate 2-reductase, EC 1.1.1.169
   2-Dehydropantoate + H+ + NADPH => NADP+ + (R)-Pantoate  (cytosol)
   Genes: 1158631.3.1592.peg or 1158631.3.2207.peg

4. pantothenate synthase, EC 6.3.2.1
   beta-alanine + ATP + (R)-Pantoate => AMP + H+ + (R)-Pantothenate + Diphosphate  (cytosol)
   Genes: 1158631.3.1788.peg

5. Pantothenate Kinase, EC 2.7.1.33
   ATP + (R)-Pantothenate => D-4-Phosphopantothenate + ADP + H+  (cytosol)
   Genes: 1158631.3.195_7.peg

6. Phosphopantothenate-Cysteine Ligase, EC 6.3.2.-, 6.3.2.5
   D-4-Phosphopantothenate + ATP + L-cysteine => N-((R)-4-Phosphopantothenoyl)-L-cysteine + AMP + H+ + Diphosphate  (cytosol)
   Genes: UE1_RS18380

7. Phosphopantothenoylcysteine Decarboxylase, EC 4.1.1.36
   N-((R)-4-Phosphopantothenoyl)-L-cysteine + H+ => CO2 + Pantetheine 4-phosphate  (cytosol)
   Genes: 1158631.3.2376.peg

8. Phosphopantetheine Adenylyltransferase (Ec 2.7.7.3)
   ATP + H+ + Pantetheine 4-phosphate => Dephospho-CoA + Diphosphate  (cytosol)
   Genes: 1158631.3.2213_15.peg

9. Dephospho Coenzyme A Kinase, EC 2.7.1.24
   ATP + Dephospho-CoA => ADP + CoA + H+  (cytosol)
   Genes: 1158631.3.812_12.peg

10. ATP:Pantothenate 4-Phosphotransferase, EC 2.7.1.33
   ATP + pantetheine <=> ADP + H+ + Pantetheine 4-phosphate  (cytosol)
   Genes: 1158631.3.195_7.peg

11. (R)-4-Phosphopantothenate:L-Cysteine Ligase Ec:6.3.2.5
   D-4-Phosphopantothenate + CTP + L-cysteine => N-((R)-4-Phosphopantothenoyl)-L-cysteine + CMP + H+ + Diphosphate  (cytosol)
   Genes: 1158631.3.2375.peg

Subsystem: CoA synthesis